A KEGG organism pathway
Organism: Agrilutibacter terrestris (Prokaryotes > Bacteria > other Gammaproteobacteria > Agrilutibacter)
Derived from the reference map by orthology, which does not show that the pathway is active here.

## Reaction sequence 1
1) Acetyl-[acyl-carrier protein] + Malonyl-[acyl-carrier protein] => Acetoacetyl-[acp]. Acetyl-[acyl-carrier protein] + Malonyl-[acyl-carrier protein] <=> Acetoacetyl-[acp] + CO2 + Acyl-carrier protein (R04355, EC 2.3.1.179, 2.3.1.41). Catalysed by 3-oxoacyl-[acyl-carrier-protein] synthase I: H8B22_08410; 3-oxoacyl-[acyl-carrier-protein] synthase II: fabF (H8B22_01860).
2) Acetoacetyl-[acp] => (3R)-3-Hydroxybutanoyl-[acyl-carrier protein]. (3R)-3-Hydroxybutanoyl-[acyl-carrier protein] + NADP+ <=> Acetoacetyl-[acp] + NADPH + H+ (R04533, EC 1.1.1.100). Catalysed by 3-oxoacyl-[acyl-carrier protein] reductase: H8B22_00630, fabG (H8B22_01870), fabG (H8B22_08390).
3) (3R)-3-Hydroxybutanoyl-[acyl-carrier protein] => But-2-enoyl-[acyl-carrier protein]. (3R)-3-Hydroxybutanoyl-[acyl-carrier protein] <=> But-2-enoyl-[acyl-carrier protein] + H2O (R04428, EC 4.2.1.59). Catalysed by 3-hydroxyacyl-[acyl-carrier-protein] dehydratase: fabZ (H8B22_12260).
4) But-2-enoyl-[acyl-carrier protein] => Butyryl-[acp]. Butyryl-[acp] + NAD+ <=> But-2-enoyl-[acyl-carrier protein] + NADH + H+ (R04429, EC 1.3.1.9). Catalysed by enoyl-[acyl-carrier protein] reductase I: H8B22_02035. Alternatively: Butyryl-[acp] + NADP+ <=> But-2-enoyl-[acyl-carrier protein] + NADPH + H+ (R04430, EC 1.3.1.10). Catalysed by enoyl-[acyl-carrier protein] reductase I: H8B22_02035.
5) Butyryl-[acp] + Malonyl-[acyl-carrier protein] => 3-Oxohexanoyl-[acp]. Butyryl-[acp] + Malonyl-[acyl-carrier protein] <=> 3-Oxohexanoyl-[acp] + CO2 + Acyl-carrier protein (R04952, EC 2.3.1.179, 2.3.1.41). Catalysed by 3-oxoacyl-[acyl-carrier-protein] synthase I: H8B22_08410; 3-oxoacyl-[acyl-carrier-protein] synthase II: fabF.
6) 3-Oxohexanoyl-[acp] => (3R)-3-Hydroxyhexanoyl-[acyl-carrier protein]. (3R)-3-Hydroxyhexanoyl-[acyl-carrier protein] + NADP+ <=> 3-Oxohexanoyl-[acp] + NADPH + H+ (R04953, EC 1.1.1.100). Catalysed by 3-oxoacyl-[acyl-carrier protein] reductase: H8B22_00630, fabG.
7) (3R)-3-Hydroxyhexanoyl-[acyl-carrier protein] => trans-Hex-2-enoyl-[acp]. (3R)-3-Hydroxyhexanoyl-[acyl-carrier protein] <=> trans-Hex-2-enoyl-[acp] + H2O (R04954, EC 4.2.1.59). Catalysed by 3-hydroxyacyl-[acyl-carrier-protein] dehydratase: fabZ.
8) trans-Hex-2-enoyl-[acp] => Hexanoyl-[acp]. Hexanoyl-[acp] + NAD+ <=> trans-Hex-2-enoyl-[acp] + NADH + H+ (R04955, EC 1.3.1.9). Catalysed by enoyl-[acyl-carrier protein] reductase I: H8B22_02035. Alternatively: Hexanoyl-[acp] + NADP+ <=> trans-Hex-2-enoyl-[acp] + NADPH + H+ (R04956, EC 1.3.1.10). Catalysed by enoyl-[acyl-carrier protein] reductase I: H8B22_02035.
9) Hexanoyl-[acp] + Malonyl-[acyl-carrier protein] => 3-Oxooctanoyl-[acp]. Hexanoyl-[acp] + Malonyl-[acyl-carrier protein] <=> 3-Oxooctanoyl-[acp] + CO2 + Acyl-carrier protein (R04957, EC 2.3.1.179, 2.3.1.41). Catalysed by 3-oxoacyl-[acyl-carrier-protein] synthase I: H8B22_08410; 3-oxoacyl-[acyl-carrier-protein] synthase II: fabF.
10) 3-Oxooctanoyl-[acp] => (3R)-3-Hydroxyoctanoyl-[acyl-carrier protein]. (3R)-3-Hydroxyoctanoyl-[acyl-carrier protein] + NADP+ <=> 3-Oxooctanoyl-[acp] + NADPH + H+ (R04536, EC 1.1.1.100). Catalysed by 3-oxoacyl-[acyl-carrier protein] reductase: H8B22_00630, fabG.
11) (3R)-3-Hydroxyoctanoyl-[acyl-carrier protein] => trans-Oct-2-enoyl-[acp]. (3R)-3-Hydroxyoctanoyl-[acyl-carrier protein] <=> trans-Oct-2-enoyl-[acp] + H2O (R04537, EC 4.2.1.59). Catalysed by 3-hydroxyacyl-[acyl-carrier-protein] dehydratase: fabZ.
12) trans-Oct-2-enoyl-[acp] => Octanoyl-[acp]. Octanoyl-[acp] + NAD+ <=> trans-Oct-2-enoyl-[acp] + NADH + H+ (R04958, EC 1.3.1.9). Catalysed by enoyl-[acyl-carrier protein] reductase I: H8B22_02035. Alternatively: Octanoyl-[acp] + NADP+ <=> trans-Oct-2-enoyl-[acp] + NADPH + H+ (R04959, EC 1.3.1.10). Catalysed by enoyl-[acyl-carrier protein] reductase I: H8B22_02035.
13) Octanoyl-[acp] + Malonyl-[acyl-carrier protein] => 3-Oxodecanoyl-[acp]. Octanoyl-[acp] + Malonyl-[acyl-carrier protein] <=> 3-Oxodecanoyl-[acp] + CO2 + Acyl-carrier protein (R04960, EC 2.3.1.179, 2.3.1.41). Catalysed by 3-oxoacyl-[acyl-carrier-protein] synthase I: H8B22_08410; 3-oxoacyl-[acyl-carrier-protein] synthase II: fabF.
14) 3-Oxodecanoyl-[acp] => (3R)-3-Hydroxydecanoyl-[acyl-carrier protein]. (3R)-3-Hydroxydecanoyl-[acyl-carrier protein] + NADP+ <=> 3-Oxodecanoyl-[acp] + NADPH (R04534, EC 1.1.1.100). Catalysed by 3-oxoacyl-[acyl-carrier protein] reductase: H8B22_00630, fabG.
15) (3R)-3-Hydroxydecanoyl-[acyl-carrier protein] => trans-Dec-2-enoyl-[acp]. (3R)-3-Hydroxydecanoyl-[acyl-carrier protein] <=> trans-Dec-2-enoyl-[acp] + H2O (R04535, EC 4.2.1.59). Catalysed by 3-hydroxyacyl-[acyl-carrier-protein] dehydratase: fabZ.
16) trans-Dec-2-enoyl-[acp] => Decanoyl-[acp]. Decanoyl-[acp] + NAD+ <=> trans-Dec-2-enoyl-[acp] + NADH + H+ (R04961, EC 1.3.1.9). Catalysed by enoyl-[acyl-carrier protein] reductase I: H8B22_02035. Alternatively: Decanoyl-[acp] + NADP+ <=> trans-Dec-2-enoyl-[acp] + NADPH + H+ (R04962, EC 1.3.1.10). Catalysed by enoyl-[acyl-carrier protein] reductase I: H8B22_02035.
17) Decanoyl-[acp] + Malonyl-[acyl-carrier protein] => 3-Oxododecanoyl-[acp]. Decanoyl-[acp] + Malonyl-[acyl-carrier protein] <=> 3-Oxododecanoyl-[acp] + CO2 + Acyl-carrier protein (R04963, EC 2.3.1.179, 2.3.1.41). Catalysed by 3-oxoacyl-[acyl-carrier-protein] synthase I: H8B22_08410; 3-oxoacyl-[acyl-carrier-protein] synthase II: fabF.
18) 3-Oxododecanoyl-[acp] => (3R)-3-Hydroxydodecanoyl-[acyl-carrier protein]. (3R)-3-Hydroxydodecanoyl-[acyl-carrier protein] + NADP+ <=> 3-Oxododecanoyl-[acp] + NADPH + H+ (R04964, EC 1.1.1.100). Catalysed by 3-oxoacyl-[acyl-carrier protein] reductase: H8B22_00630, fabG.
19) (3R)-3-Hydroxydodecanoyl-[acyl-carrier protein] => trans-Dodec-2-enoyl-[acp]. (3R)-3-Hydroxydodecanoyl-[acyl-carrier protein] <=> trans-Dodec-2-enoyl-[acp] + H2O (R04965, EC 4.2.1.59). Catalysed by 3-hydroxyacyl-[acyl-carrier-protein] dehydratase: fabZ.
20) trans-Dodec-2-enoyl-[acp] => Dodecanoyl-[acyl-carrier protein]. Dodecanoyl-[acyl-carrier protein] + NAD+ <=> trans-Dodec-2-enoyl-[acp] + NADH + H+ (R04724, EC 1.3.1.9). Catalysed by enoyl-[acyl-carrier protein] reductase I: H8B22_02035. Alternatively: Dodecanoyl-[acyl-carrier protein] + NADP+ <=> trans-Dodec-2-enoyl-[acp] + NADPH + H+ (R04725, EC 1.3.1.10). Catalysed by enoyl-[acyl-carrier protein] reductase I: H8B22_02035.
21) Dodecanoyl-[acyl-carrier protein] + Malonyl-[acyl-carrier protein] => 3-Oxotetradecanoyl-[acp]. Dodecanoyl-[acyl-carrier protein] + Malonyl-[acyl-carrier protein] <=> 3-Oxotetradecanoyl-[acp] + CO2 + Acyl-carrier protein (R04726, EC 2.3.1.179, 2.3.1.41). Catalysed by 3-oxoacyl-[acyl-carrier-protein] synthase I: H8B22_08410; 3-oxoacyl-[acyl-carrier-protein] synthase II: fabF.
22) 3-Oxotetradecanoyl-[acp] => (3R)-3-Hydroxytetradecanoyl-[acyl-carrier protein]. (3R)-3-Hydroxytetradecanoyl-[acyl-carrier protein] + NADP+ <=> 3-Oxotetradecanoyl-[acp] + NADPH + H+ (R04566, EC 1.1.1.100). Catalysed by 3-oxoacyl-[acyl-carrier protein] reductase: H8B22_00630, fabG.
23) (3R)-3-Hydroxytetradecanoyl-[acyl-carrier protein] => trans-Tetradec-2-enoyl-[acp]. (3R)-3-Hydroxytetradecanoyl-[acyl-carrier protein] <=> trans-Tetradec-2-enoyl-[acp] + H2O (R04568, EC 4.2.1.59). Catalysed by 3-hydroxyacyl-[acyl-carrier-protein] dehydratase: fabZ.
24) trans-Tetradec-2-enoyl-[acp] => Tetradecanoyl-[acp]. Tetradecanoyl-[acp] + NAD+ <=> trans-Tetradec-2-enoyl-[acp] + NADH + H+ (R04966, EC 1.3.1.9). Catalysed by enoyl-[acyl-carrier protein] reductase I: H8B22_02035. Alternatively: Tetradecanoyl-[acp] + NADP+ <=> trans-Tetradec-2-enoyl-[acp] + NADPH + H+ (R04967, EC 1.3.1.10). Catalysed by enoyl-[acyl-carrier protein] reductase I: H8B22_02035.
25) Tetradecanoyl-[acp] + Malonyl-[acyl-carrier protein] => 3-Oxohexadecanoyl-[acp]. Tetradecanoyl-[acp] + Malonyl-[acyl-carrier protein] <=> 3-Oxohexadecanoyl-[acp] + CO2 + Acyl-carrier protein (R04968, EC 2.3.1.179, 2.3.1.41). Catalysed by 3-oxoacyl-[acyl-carrier-protein] synthase I: H8B22_08410; 3-oxoacyl-[acyl-carrier-protein] synthase II: fabF.
26) 3-Oxohexadecanoyl-[acp] => (3R)-3-Hydroxypalmitoyl-[acyl-carrier protein]. (3R)-3-Hydroxypalmitoyl-[acyl-carrier protein] + NADP+ <=> 3-Oxohexadecanoyl-[acp] + NADPH + H+ (R04543, EC 1.1.1.100). Catalysed by 3-oxoacyl-[acyl-carrier protein] reductase: H8B22_00630, fabG.
27) (3R)-3-Hydroxypalmitoyl-[acyl-carrier protein] => trans-Hexadec-2-enoyl-[acp]. (3R)-3-Hydroxypalmitoyl-[acyl-carrier protein] <=> trans-Hexadec-2-enoyl-[acp] + H2O (R04544, EC 4.2.1.59). Catalysed by 3-hydroxyacyl-[acyl-carrier-protein] dehydratase: fabZ.
28) trans-Hexadec-2-enoyl-[acp] => Hexadecanoyl-[acp]. Hexadecanoyl-[acp] + NAD+ <=> trans-Hexadec-2-enoyl-[acp] + NADH + H+ (R04969, EC 1.3.1.9). Catalysed by enoyl-[acyl-carrier protein] reductase I: H8B22_02035. Alternatively: Hexadecanoyl-[acp] + NADP+ <=> trans-Hexadec-2-enoyl-[acp] + NADPH + H+ (R04970, EC 1.3.1.10). Catalysed by enoyl-[acyl-carrier protein] reductase I: H8B22_02035.

## Reaction sequence 2
1) Palmitoyl-CoA => trans-Hexadec-2-enoyl-CoA. Palmitoyl-CoA + FAD <=> trans-Hexadec-2-enoyl-CoA + FADH2 (R01279, EC 1.3.99.-). Catalysed by acyl-CoA dehydrogenase: H8B22_03110.
2) trans-Hexadec-2-enoyl-CoA <=> (S)-3-Hydroxyhexadecanoyl-CoA. (S)-3-Hydroxyhexadecanoyl-CoA <=> trans-Hexadec-2-enoyl-CoA + H2O (R04738, EC 4.2.1.17). Catalysed by 3-hydroxyacyl-CoA dehydrogenase / enoyl-CoA hydratase / 3-hydroxybutyryl-CoA epimerase: H8B22_01820.
3) (S)-3-Hydroxyhexadecanoyl-CoA <=> 3-Oxopalmitoyl-CoA. (S)-3-Hydroxyhexadecanoyl-CoA + NAD+ <=> 3-Oxopalmitoyl-CoA + NADH + H+ (R04737, EC 1.1.1.35). Catalysed by 3-hydroxyacyl-CoA dehydrogenase / enoyl-CoA hydratase / 3-hydroxybutyryl-CoA epimerase: H8B22_01820; 3-hydroxyacyl-CoA dehydrogenase: H8B22_14515.
4) 3-Oxopalmitoyl-CoA <=> Tetradecanoyl-CoA + Acetyl-CoA. Tetradecanoyl-CoA + Acetyl-CoA <=> CoA + 3-Oxopalmitoyl-CoA (R03991, EC 2.3.1.16). Catalysed by acetyl-CoA acyltransferase: H8B22_14510.
5) Tetradecanoyl-CoA => trans-Tetradec-2-enoyl-CoA. Tetradecanoyl-CoA + FAD <=> trans-Tetradec-2-enoyl-CoA + FADH2 (R03990, EC 1.3.99.-). Catalysed by acyl-CoA dehydrogenase: H8B22_03110.
6) trans-Tetradec-2-enoyl-CoA <=> (S)-3-Hydroxytetradecanoyl-CoA. (S)-3-Hydroxytetradecanoyl-CoA <=> trans-Tetradec-2-enoyl-CoA + H2O (R04740, EC 4.2.1.17). Catalysed by 3-hydroxyacyl-CoA dehydrogenase / enoyl-CoA hydratase / 3-hydroxybutyryl-CoA epimerase: H8B22_01820.
7) (S)-3-Hydroxytetradecanoyl-CoA <=> 3-Oxotetradecanoyl-CoA. (S)-3-Hydroxytetradecanoyl-CoA + NAD+ <=> 3-Oxotetradecanoyl-CoA + NADH (R04739, EC 1.1.1.35). Catalysed by 3-hydroxyacyl-CoA dehydrogenase / enoyl-CoA hydratase / 3-hydroxybutyryl-CoA epimerase: H8B22_01820; 3-hydroxyacyl-CoA dehydrogenase: H8B22_14515.
8) 3-Oxotetradecanoyl-CoA <=> Lauroyl-CoA + Acetyl-CoA. Lauroyl-CoA + Acetyl-CoA <=> CoA + 3-Oxotetradecanoyl-CoA (R03858, EC 2.3.1.16). Catalysed by acetyl-CoA acyltransferase: H8B22_14510.
9) Lauroyl-CoA => 2-trans-Dodecenoyl-CoA. Lauroyl-CoA + FAD <=> 2-trans-Dodecenoyl-CoA + FADH2 (R03857, EC 1.3.99.-). Catalysed by acyl-CoA dehydrogenase: H8B22_03110.
10) 2-trans-Dodecenoyl-CoA <=> (S)-3-Hydroxydodecanoyl-CoA. (S)-3-Hydroxydodecanoyl-CoA <=> 2-trans-Dodecenoyl-CoA + H2O (R04170, EC 4.2.1.17). Catalysed by 3-hydroxyacyl-CoA dehydrogenase / enoyl-CoA hydratase / 3-hydroxybutyryl-CoA epimerase: H8B22_01820.
11) (S)-3-Hydroxydodecanoyl-CoA <=> 3-Oxododecanoyl-CoA. (S)-3-Hydroxydodecanoyl-CoA + NAD+ <=> 3-Oxododecanoyl-CoA + NADH + H+ (R04741, EC 1.1.1.35). Catalysed by 3-hydroxyacyl-CoA dehydrogenase / enoyl-CoA hydratase / 3-hydroxybutyryl-CoA epimerase: H8B22_01820; 3-hydroxyacyl-CoA dehydrogenase: H8B22_14515.
12) 3-Oxododecanoyl-CoA <=> Decanoyl-CoA + Acetyl-CoA. Decanoyl-CoA + Acetyl-CoA <=> CoA + 3-Oxododecanoyl-CoA (R04742, EC 2.3.1.16). Catalysed by acetyl-CoA acyltransferase: H8B22_14510.
13) Decanoyl-CoA => trans-Dec-2-enoyl-CoA. Decanoyl-CoA + FAD <=> trans-Dec-2-enoyl-CoA + FADH2 (R04754, EC 1.3.99.-). Catalysed by acyl-CoA dehydrogenase: H8B22_03110.
14) trans-Dec-2-enoyl-CoA <=> (S)-Hydroxydecanoyl-CoA. (S)-Hydroxydecanoyl-CoA <=> trans-Dec-2-enoyl-CoA + H2O (R04744, EC 4.2.1.17). Catalysed by 3-hydroxyacyl-CoA dehydrogenase / enoyl-CoA hydratase / 3-hydroxybutyryl-CoA epimerase: H8B22_01820.
15) (S)-Hydroxydecanoyl-CoA <=> 3-Oxodecanoyl-CoA. (S)-Hydroxydecanoyl-CoA + NAD+ <=> 3-Oxodecanoyl-CoA + NADH + H+ (R04743, EC 1.1.1.35). Catalysed by 3-hydroxyacyl-CoA dehydrogenase: H8B22_14515.
16) 3-Oxodecanoyl-CoA <=> Octanoyl-CoA + Acetyl-CoA. Octanoyl-CoA + Acetyl-CoA <=> CoA + 3-Oxodecanoyl-CoA (R03778, EC 2.3.1.16). Catalysed by acetyl-CoA acyltransferase: H8B22_14510.
17) Octanoyl-CoA => trans-Oct-2-enoyl-CoA. Octanoyl-CoA + FAD <=> trans-Oct-2-enoyl-CoA + FADH2 (R03777, EC 1.3.99.-). Catalysed by acyl-CoA dehydrogenase: H8B22_03110.
18) trans-Oct-2-enoyl-CoA <=> (S)-3-Hydroxyoctanoyl-CoA. (S)-3-Hydroxyoctanoyl-CoA <=> trans-Oct-2-enoyl-CoA + H2O (R04746, EC 4.2.1.17). Catalysed by 3-hydroxyacyl-CoA dehydrogenase / enoyl-CoA hydratase / 3-hydroxybutyryl-CoA epimerase: H8B22_01820.
19) (S)-3-Hydroxyoctanoyl-CoA <=> 3-Oxooctanoyl-CoA. (S)-3-Hydroxyoctanoyl-CoA + NAD+ <=> 3-Oxooctanoyl-CoA + NADH + H+ (R04745, EC 1.1.1.35). Catalysed by 3-hydroxyacyl-CoA dehydrogenase / enoyl-CoA hydratase / 3-hydroxybutyryl-CoA epimerase: H8B22_01820; 3-hydroxyacyl-CoA dehydrogenase: H8B22_14515.
20) 3-Oxooctanoyl-CoA <=> Hexanoyl-CoA + Acetyl-CoA. Hexanoyl-CoA + Acetyl-CoA <=> CoA + 3-Oxooctanoyl-CoA (R04747, EC 2.3.1.16). Catalysed by acetyl-CoA acyltransferase: H8B22_14510.
21) Hexanoyl-CoA => trans-Hex-2-enoyl-CoA. Hexanoyl-CoA + FAD <=> trans-Hex-2-enoyl-CoA + FADH2 (R04751, EC 1.3.99.-). Catalysed by acyl-CoA dehydrogenase: H8B22_03110.
22) trans-Hex-2-enoyl-CoA <=> (S)-Hydroxyhexanoyl-CoA. (S)-Hydroxyhexanoyl-CoA <=> trans-Hex-2-enoyl-CoA + H2O (R04749, EC 4.2.1.17). Catalysed by 3-hydroxyacyl-CoA dehydrogenase / enoyl-CoA hydratase / 3-hydroxybutyryl-CoA epimerase: H8B22_01820.
23) (S)-Hydroxyhexanoyl-CoA <=> 3-Oxohexanoyl-CoA. (S)-Hydroxyhexanoyl-CoA + NAD+ <=> 3-Oxohexanoyl-CoA + NADH + H+ (R04748, EC 1.1.1.35). Catalysed by 3-hydroxyacyl-CoA dehydrogenase / enoyl-CoA hydratase / 3-hydroxybutyryl-CoA epimerase: H8B22_01820; 3-hydroxyacyl-CoA dehydrogenase: H8B22_14515.
24) 3-Oxohexanoyl-CoA <=> Butanoyl-CoA + Acetyl-CoA. Acetyl-CoA + Butanoyl-CoA <=> CoA + 3-Oxohexanoyl-CoA (R01177, EC 2.3.1.16, 2.3.1.9). Catalysed by acetyl-CoA C-acetyltransferase: H8B22_00540, H8B22_06925, H8B22_13690; acetyl-CoA acyltransferase: H8B22_14510.
25) Butanoyl-CoA <=> Crotonoyl-CoA. Butanoyl-CoA + FAD <=> FADH2 + Crotonoyl-CoA (R01175, EC 1.3.99.-). Catalysed by acyl-CoA dehydrogenase: H8B22_03110.
26) Crotonoyl-CoA <=> (S)-3-Hydroxybutanoyl-CoA. (S)-3-Hydroxybutanoyl-CoA <=> Crotonoyl-CoA + H2O (R03026, EC 4.2.1.17). Catalysed by 3-hydroxyacyl-CoA dehydrogenase / enoyl-CoA hydratase / 3-hydroxybutyryl-CoA epimerase: H8B22_01820.
27) (S)-3-Hydroxybutanoyl-CoA <=> Acetoacetyl-CoA. (S)-3-Hydroxybutanoyl-CoA + NAD+ <=> Acetoacetyl-CoA + NADH + H+ (R01975, EC 1.1.1.35). Catalysed by 3-hydroxyacyl-CoA dehydrogenase / enoyl-CoA hydratase / 3-hydroxybutyryl-CoA epimerase: H8B22_01820; 3-hydroxyacyl-CoA dehydrogenase: H8B22_14515.
28) Acetoacetyl-CoA <=> Acetyl-CoA. 2 Acetyl-CoA <=> CoA + Acetoacetyl-CoA (R00238, EC 2.3.1.16, 2.3.1.9). Catalysed by acetyl-CoA C-acetyltransferase: H8B22_00540, H8B22_06925, H8B22_13690; acetyl-CoA acyltransferase: H8B22_14510.

## Reaction sequence 3 (genes listed for only part of it)
1) Acetyl-CoA => Malonyl-CoA. ATP + Acetyl-CoA + HCO3- <=> ADP + Orthophosphate + Malonyl-CoA (R00742, EC 6.4.1.2). Catalysed by acetyl-CoA carboxylase, biotin carboxylase subunit: accC (H8B22_05045); acetyl-CoA carboxylase carboxyl transferase subunit alpha: H8B22_12215; acetyl-CoA carboxylase carboxyl transferase subunit beta: H8B22_13000; acetyl-CoA carboxylase biotin carboxyl carrier protein: H8B22_05035.
2) Malonyl-CoA => Malonyl-[acyl-carrier protein]. Malonyl-CoA + Acyl-carrier protein <=> CoA + Malonyl-[acyl-carrier protein] (R01626, EC 2.3.1.39). Catalysed by [acyl-carrier-protein] S-malonyltransferase: fabD (H8B22_01875).
3) From the substrate of step 1: Acetyl-CoA => Acetyl-[acyl-carrier protein]. Reaction R01624. No gene is listed for this step.
4) Acetyl-[acyl-carrier protein] + Malonyl-[acyl-carrier protein] => Acetoacetyl-[acp]. Reaction R04355 (H8B22_08410, fabF), as in step 1 of reaction sequence 1.
* Alternative to steps 3-4: Acetyl-CoA + Malonyl-[acyl-carrier protein] => Acetoacetyl-[acp]. Acetyl-CoA + Malonyl-[acyl-carrier protein] <=> Acetoacetyl-[acp] + CoA + CO2 (R10707, EC 2.3.1.180). Catalysed by 3-oxoacyl-[acyl-carrier-protein] synthase III: H8B22_01880.

## Further reactions
* Hexadecanoic acid => Palmitoyl-CoA. ATP + Hexadecanoic acid + CoA <=> AMP + Palmitoyl-CoA + Diphosphate (R01280, EC 6.2.1.3). Catalysed by long-chain-fatty-acid---CoA ligase: H8B22_00255, H8B22_11270.
* Hexadecanoyl-[acp] => 3-Oxostearoyl-[acp]. Hexadecanoyl-[acp] + Malonyl-[acyl-carrier protein] <=> 3-Oxostearoyl-[acp] + Acyl-carrier protein + CO2 (R07762, EC 2.3.1.179, 2.3.1.41). Catalysed by 3-oxoacyl-[acyl-carrier-protein] synthase I: H8B22_08410; 3-oxoacyl-[acyl-carrier-protein] synthase II: fabF.
* 3-Oxostearoyl-[acp] => (3R)-3-Hydroxyoctadecanoyl-[acyl-carrier protein]. 3-Oxostearoyl-[acp] + NADPH + H+ <=> (3R)-3-Hydroxyoctadecanoyl-[acyl-carrier protein] + NADP+ (R07763, EC 1.1.1.100). Catalysed by 3-oxoacyl-[acyl-carrier protein] reductase: H8B22_00630, fabG.
* (3R)-3-Hydroxyoctadecanoyl-[acyl-carrier protein] => (2E)-Octadecenoyl-[acp]. (3R)-3-Hydroxyoctadecanoyl-[acyl-carrier protein] <=> (2E)-Octadecenoyl-[acp] + H2O (R07764, EC 2.3.1.-, 4.2.1.-). Catalysed by 3-hydroxyacyl-[acyl-carrier-protein] dehydratase: fabZ.
* (2E)-Octadecenoyl-[acp] => Octadecanoyl-[acyl-carrier protein]. (2E)-Octadecenoyl-[acp] + NADH + H+ <=> Octadecanoyl-[acyl-carrier protein] + NAD+ (R07765, EC 1.3.1.9). Catalysed by enoyl-[acyl-carrier protein] reductase I: H8B22_02035.
* Links Stearoyl-CoA and Oleoyl-CoA. Stearoyl-CoA + 2 Ferrocytochrome b5 + Oxygen + 2 H+ <=> Oleoyl-CoA + 2 Ferricytochrome b5 + 2 H2O (R02222, EC 1.14.19.1). Catalysed by stearoyl-CoA desaturase (Delta-9 desaturase): H8B22_05980, H8B22_07970.

This pathway is Fatty acid metabolism - Agrilutibacter terrestris.
KEGG pathway lsx01212
Class: Pathway map

## Modules complete in this genome
* beta-Oxidation, acyl-CoA synthesis (M00086)
* Fatty acid biosynthesis, initiation (M00082)
* Fatty acid biosynthesis, elongation (M00083)
* beta-Oxidation (M00087)
